One subsystem of AGORA2 Streptococcus mutans SF1, a genome-scale metabolic model of Streptococcus mutans SF1, version 2.01: 5 reactions and 9 genes.

1. acetolactate decarboxylase, EC 4.1.1.5
   (S)-2-Acetolactate + H+ → (R)-Acetoin + CO2  (cytosol)
   Genes: SMU80_RS05075 or budA

2. acetoin dehydrogenase complex, EC 2.3.1.190
   (R)-Acetoin + CoA + NAD+ ⇌ Acetaldehyde + Acetyl-CoA + H+ + NADH  (cytosol)
   Genes: SMU80_RS07405 and SMU80_RS07400 and SMU80_RS10290 and SMU80_RS09300

3. R R butanediol dehydrogenase, EC 1.1.1.4
   R R 2 3 Butanediol + NAD+ ⇌ (R)-Acetoin + H+ + NADH  (cytosol)
   Genes: SMU80_RS09960

4. acyl-CoA dehydrogenase (butanoyl-CoA), EC 1.3.8.1
   crotonoyl-CoA(4-) + H+ + NADH ⇌ Butanoyl-CoA + NAD+  (cytosol)
   Genes: SMU80_RS02575

5. succinate-semialdehyde dehydrogenase (NAD), reversible, EC 1.2.1.16, 1.2.1.24
   H2O + NAD+ + Succinic semialdehyde ⇌ 2 H+ + NADH + Succinate  (cytosol)
   Genes: SMU80_RS00450

Subsystem: Butanoate metabolism